Sphingolipid metabolism in Escherichia coli O104 H4 str 2009EL 2050
Subsystem of AGORA2 Escherichia coli O104 H4 str 2009EL 2050, a genome-scale metabolic model of Escherichia coli O104 H4 str 2009EL 2050, version 2.01. It holds 13 reactions and 7 genes.

1. N-Acetyl-D-galactosaminyl-(N-acetylneuraminyl)-D-galactosyl-D-glucosylceramide Hydrolase
   N-Acetyl-D-galactosaminyl-1,4-beta-N-acetylneuraminyl-2,3-alpha-D- galactosyl-1,4-beta-D-glucosylceramide + H2O <=> N-acetylneuraminate + GA2  (cytosol)
   Genes: WP_000871517.1

2. (N-Acetylneuraminyl)-D-galactosyl-D-glucosylceramide hydrolase
   beta-D-Galactosyl-1,4-beta-D-glucosylceramide + N-acetylneuraminate <=> alpha-N-acetylneuraminosyl-(2->3)-beta-D-galactosyl-(1->4)-beta-D-glucosylceramide(1-) + H2O  (cytosol)
   Genes: WP_000871517.1

3. beta-D-Galactosyl-1,4-beta-D-glucosylceramide galactohydrolase
   beta-D-Galactosyl-1,4-beta-D-glucosylceramide + H2O <=> D-Galactose + D-glucosyl-N-acylsphingosine  (cytosol)
   Genes: O3M_RS20555

4. beta-D-Galactosyl-1,4-beta-D-glucosylceramide galactohydrolase
   beta-D-Galactosyl-1,4-beta-D-glucosylceramide + H2O <=> beta D-Galactose + D-glucosyl-N-acylsphingosine  (cytosol)
   Genes: O3M_RS20555

5. Phosphatidate Phosphatase, EC 3.1.3.4
   ceramide 1-phosphate(2-) + H2O => N-acylsphingosine + phosphate  (cytosol)
   Genes: WP_001299673.1

6. Sphingomyelin Synthase (Homo Sapiens)
   N-acylsphingosine + Phosphatidylcholine => diglyceride + sphingomyelin betaine  (cytosol)
   Genes: WP_000461657.1

7. Sphingomyelin Phosphodiesterase, EC 3.1.4.12
   H2O + sphingomyelin betaine => choline phosphate(1-) + N-acylsphingosine + H+  (cytosol)
   Genes: O3M_RS23430

8. S-Adenosyl-L-Methionine:Phosphodimethylethanolamine N-Methyltransferase, EC 2.1.1.103
   Phosphodimethylethanolamine + S-Adenosyl-L-methionine <=> S-Adenosyl-L-homocysteine + choline phosphate(1-)  (cytosol)
   Genes: WP_000139040.1

9. S-Adenosyl-L-Methionine:Methylethanolamine Phosphate N-Methyltransferase, EC 2.1.1.103
   N-methylethanolaminium phosphate(1-) + S-Adenosyl-L-methionine <=> Phosphodimethylethanolamine + S-Adenosyl-L-homocysteine + 2 H+  (cytosol)
   Genes: WP_000139040.1

10. Phosphatidate Phosphatase, EC 3.1.3.4
   H2O + sphingosine 1-phosphate(1-) => phosphate + sphingosine(1+)  (cytosol)
   Genes: WP_001299673.1

11. Sialidase, Cytosol (Neu2)
   N-acetylneuraminosyl-D-galactosyl-N-acetyl-D-galactosaminyl-(N-acetylneuraminosyl)-D-galactosyl-D-glucosylceramide dianion + H2O => N-acetylneuraminate + ganglioside GM1  (cytosol)
   Genes: WP_000871517.1

12. Serine C-Palmitoyltransferase, EC 2.3.1.50
   H+ + Palmitoyl-CoA (n-C16:0CoA) + L-serine => (2S)-1-hydroxy-3-oxooctadecan-2-aminium + CO2 + CoA  (cytosol)
   Genes: WP_000184831.1

13. 3-Sn-Phosphatidate Phosphohydrolase Sphingolipid Metabolism, EC 3.1.3.4
   H2O + (2S,3R)-2-azaniumyl-3-hydroxyoctadecyl phosphate => phosphate + sphinganine(1+)  (cytosol)
   Genes: WP_001299673.1